Cholesterol metabolism in Bacteroides fragilis CL07T12C05
Subsystem of AGORA2 Bacteroides fragilis CL07T12C05, a genome-scale metabolic model of Bacteroides fragilis CL07T12C05, version 2.01. It holds 5 reactions and 4 genes.

1. Dimethylallyltranstransferase (DMATT), EC 2.5.1.1
   Dimethylallyl diphosphate + Isopentenyl diphosphate -> Geranyl diphosphate + Diphosphate  (cytosol)
   Genes: HMPREF1056_RS06860 and unknown genes

2. Geranyltranstransferase (GRTT), EC 2.5.1.10
   Geranyl diphosphate + Isopentenyl diphosphate -> Farnesyl diphosphate + Diphosphate  (cytosol)
   Genes: HMPREF1056_RS06860 and unknown genes

3. Farnesyltranstransferase (FRTT), EC 2.5.1.29
   Farnesyl diphosphate + Isopentenyl diphosphate -> 2-trans,6-trans,10-trans-geranylgeranyl diphosphate(3-) + Diphosphate  (cytosol)
   Genes: HMPREF1056_RS06860

4. Farnesyltranstransferase (Trans, Trans, Cis-Geranylgeranyl Diphosphate-Generating) (FT), EC 2.5.1.-
   Farnesyl diphosphate + Isopentenyl diphosphate -> Diphosphate + trans,trans,cis-Geranylgeranyl diphosphate  (cytosol)
   Genes: HMPREF1056_RS19335 or HMPREF1056_RS21125

5. Squalene epoxidase (nad[c]) (SQLE)
   H+ + NADH + O2 + squalene -> (S)-2,3-epoxysqualene + H2O + NAD+  (cytosol)
   Genes: WP_005788037.1